One subsystem of AGORA2 Salmonella enterica subsp enterica serovar Agona str 05 O 06, a genome-scale metabolic model of Salmonella enterica subsp enterica serovar Agona str 05 O 06, version 2.01: 3 reactions and 4 genes.

1. Se-Adenosylselenohomocysteine Hydrolase, EC 3.3.1.1
   H2O + Se-Adenosylselenohomocysteine → Adenosine + Selenohomocysteine  (cytosol)
   Genes: WP_001007164.1

2. Selenophosphate Synthase, EC 2.7.9.3
   ATP + H2O + Selenide → AMP + phosphate + Selenophosphate  (cytosol)
   Genes: SA05_RS23890 or WP_000434528.1

3. selenocysteine synthase, EC 2.9.1.1
   Selenophosphate + L-Seryl-tRNA(Sec) → H+ + phosphate + L-Selenocysteinyl-tRNA(Sec)  (cytosol)
   Genes: WP_000933973.1

Subsystem: Selenoamino acid metabolism